16bestgem Phytophthora infestans: L-tryptophan degradation XI (mammalian, via kynurenine)
Organism: Phytophthora infestans
3 reactions and 5 genes.

1. Kynurenine 3-monooxygenase
   L-kynurenine + dioxygen + NADPH + H+ → 3-hydroxy-L-kynurenine + H2O + NADP+  (cytosol)
   Genes: (PITG_13283T0) or (PITG_15920T0) or (PITG_13489T0) or (PITG_10624T0 and PITG_10621T0)

2. rxn02467
   4-(2-aminophenyl)-2,4-dioxobutanoate → kynurenate + H2O + H+  (cytosol)

3. rxn02780
   4-(2-amino-3-hydroxyphenyl)-2,4-dioxobutanoate → xanthurenate + H2O  (cytosol)

Genes: PITG_13283T0, PITG_15920T0, PITG_13489T0, PITG_10624T0, PITG_10621T0